# Vitamin B6 metabolism - Streptomyces sp. SAT1
KEGG pathway strt00750
Organism: Streptomyces sp. SAT1 (Prokaryotes > Bacteria > Actinomycetota > Streptomyces)
Genes are placed on KEGG's reference pathway by orthology. The organism may not use every step.
Class: Metabolism > Metabolism of cofactors and vitamins

## Reactions
* 2-Oxo-3-hydroxy-4-phosphobutanoate <=> O-Phospho-4-hydroxy-L-threonine. O-Phospho-4-hydroxy-L-threonine + 2-Oxoglutarate <=> 2-Oxo-3-hydroxy-4-phosphobutanoate + L-Glutamate (R05085, EC 2.6.1.52). Catalysed by phosphoserine aminotransferase: A8713_13590.
* Pyridoxine phosphate => Pyridoxal phosphate. Pyridoxine phosphate + Oxygen <=> Hydrogen peroxide + Pyridoxal phosphate (R00278, EC 1.4.3.5). Catalysed by pyridoxamine 5'-phosphate oxidase: A8713_13390, A8713_13530.
* D-Ribose 5-phosphate + D-Glyceraldehyde 3-phosphate + L-Glutamine => Pyridoxal phosphate. D-Ribose 5-phosphate + D-Glyceraldehyde 3-phosphate + L-Glutamine <=> Pyridoxal phosphate + L-Glutamate + 3 H2O + Orthophosphate (R10089, EC 4.3.3.6). Catalysed by pyridoxal 5'-phosphate synthase pdxS subunit: A8713_05235; pyridoxal 5'-phosphate synthase pdxT subunit: A8713_05230.
* O-Phospho-4-hydroxy-L-threonine => 4-Hydroxy-L-threonine. O-Phospho-4-hydroxy-L-threonine + H2O <=> 4-Hydroxy-L-threonine + Orthophosphate (R05086, EC 4.2.3.1). Catalysed by threonine synthase: A8713_13885, A8713_20365, A8713_21560.
* Pyridoxine <=> Pyridoxal. Pyridoxine + NADP+ <=> Pyridoxal + NADPH + H+ (R01708, EC 1.1.1.65). Catalysed by pyridoxine 4-dehydrogenase: A8713_03260, A8713_07545, A8713_25375.
* Pyridoxine <=> Pyridoxal. Pyridoxine + Oxygen <=> Pyridoxal + Hydrogen peroxide (R01711, EC 1.4.3.5). Catalysed by pyridoxamine 5'-phosphate oxidase: A8713_13390, A8713_13530.
* Pyridoxamine phosphate => Pyridoxal phosphate. Pyridoxamine phosphate + H2O + Oxygen <=> Pyridoxal phosphate + Ammonia + Hydrogen peroxide (R00277, EC 1.4.3.5). Catalysed by pyridoxamine 5'-phosphate oxidase: A8713_13390, A8713_13530.
* Pyridoxamine <=> Pyridoxal. Pyridoxamine + H2O + Oxygen <=> Pyridoxal + Ammonia + Hydrogen peroxide (R01710, EC 1.4.3.5). Catalysed by pyridoxamine 5'-phosphate oxidase: A8713_13390, A8713_13530.

## Compounds on the reference map, across all species
Pyridoxal phosphate; L-Glutamine; D-Ribose 5-phosphate; D-Glyceraldehyde 3-phosphate; Succinate semialdehyde; Pyridoxal; Glycolaldehyde; D-Erythrose 4-phosphate; Pyridoxine; Pyridoxamine; Pyridoxine phosphate; Pyridoxamine phosphate; 4-Pyridoxate; 4-Pyridoxolactone; 2-(Acetamidomethylene)succinate; 3-Hydroxy-2-methylpyridine-5-carboxylate; 4-Phospho-D-erythronate; 2-(Hydroxymethyl)-4-oxobutanoate; 3-Hydroxy-2-methylpyridine-4,5-dicarboxylate; 2-(Hydroxymethyl)-3-(acetamidomethylene)succinate; 3-Hydroxy-4-hydroxymethyl-2-methylpyridine-5-carboxylate; 2-Methyl-3-hydroxy-5-formylpyridine-4-carboxylate; Isopyridoxal; 5-Pyridoxolactone; 2-Oxo-3-hydroxy-4-phosphobutanoate; O-Phospho-4-hydroxy-L-threonine; 4-Hydroxy-L-threonine; 2-Amino-3-oxo-4-phosphonooxybutyrate; 3-Amino-2-oxopropyl phosphate

## Modules complete in this genome
* Pyridoxal phosphate biosynthesis, R5P + glyceraldehyde-3P + glutamine => pyridoxal-P (M00916)

## Related pathways
* Glycolysis / Gluconeogenesis; Pentose phosphate pathway; Glyoxylate and dicarboxylate metabolism; Butanoate metabolism; Thiamine metabolism
